Model Exported from COBRA Toolbox (segrelab/Prochlorococcus_Model): Reactions with no subsystem
Organism: Prochlorococcus marinus subsp. pastoris str. CCMP1986
195 reactions and 171 genes.

1. D-Ribulose 1,5-bisphosphate oxygenase
   Oxygen [cytoplasm] + D-Ribulose 1_5-bisphosphate [unknownCompartment2] → 2-Phosphoglycolate [cytoplasm] + 3-Phospho-D-glycerate [unknownCompartment2]
   Genes: COBRAProtein210 [PMM0550] and COBRAProtein211 [PMM0551]

2. 2-Phosphoglycolate phosphohydrolase
   H2O + 2-Phosphoglycolate → Orthophosphate + Glycolate  (cytoplasm)

3. photon absorption PSI
   Photon → Photon absorbed by PSI  (cytoplasm)

4. Mehler reaction at PS I
   Oxygen + Reduced ferredoxin + Photon absorbed by PSI → Oxidized ferredoxin + Superoxide anion  (cytoplasm)

5. photosystem I (ferrocytochrome)
   2 Oxidized ferredoxin [cytoplasm] + 2 Photon absorbed by PSI [cytoplasm] + 2 Ferrocytochrome c th [unknownCompartment5] → 2 Reduced ferredoxin [cytoplasm] + 2 Ferricytochrome c th [unknownCompartment5]
   Genes: COBRAProtein499 [PMM1524] and COBRAProtein498 [PMM1523] and COBRAProtein522 [PMM1607] and COBRAProtein511 [PMM1578] and COBRAProtein137 [PMM0329] and COBRAProtein183 [PMM0469] and COBRAProtein497 [PMM1520] and COBRAProtein182 [PMM0468] and COBRAProtein329 [PMM0906] and COBRAProtein496 [PMM1519] and COBRAProtein207 [PMM0540]

6. cytochrome b6/f complex
   2 H+ [cytoplasm] + 2 Ferricytochrome c th [unknownCompartment5] + Plastoquinol_th [unknownCompartment5] → 4 H+ th [unknownCompartment5] + 2 Ferrocytochrome c th [unknownCompartment5] + Plastoquinone_th [unknownCompartment5]
   Genes: COBRAProtein135 [PMM0325] and COBRAProtein136 [PMM0326] and COBRAProtein179 [PMM0461] and COBRAProtein180 [PMM0462] and COBRAProtein272 [PMM0740] and COBRAProtein368 [PMM1058] and COBRAProtein398 [PMM1152]

7. ATP synthetase(thylakoid)
   3 ADP [cytoplasm] + 3 Orthophosphate [cytoplasm] + 14 H+ th [unknownCompartment5] → 3 H2O [cytoplasm] + 3 ATP [cytoplasm] + 14 H+ [cytoplasm]
   Genes: COBRAProtein469 [PMM1438] and COBRAProtein470 [PMM1439] and COBRAProtein474 [PMM1450] and COBRAProtein475 [PMM1451] and COBRAProtein476 [PMM1452] and COBRAProtein477 [PMM1453] and COBRAProtein478 [PMM1454] and COBRAProtein479 [PMM1455] and COBRAProtein480 [PMM1456]

8. Cyclic Electron Flow
   4 H+ [cytoplasm] + 4 Reduced ferredoxin [cytoplasm] + 2 Plastoquinone_th [unknownCompartment5] → 4 Oxidized ferredoxin [cytoplasm] + 2 Plastoquinol_th [unknownCompartment5]
   Genes: COBRAProtein224 [PMM0581] and COBRAProtein325 [PMM0898] and COBRAProtein459 [PMM1352] and COBRAProtein473 [PMM1449] and COBRAProtein377 [PMM1075]

9. photosystem I (plastocyanin)
   2 Oxidized ferredoxin [cytoplasm] + 2 Photon absorbed by PSI [cytoplasm] + 2 Reduced plastocyanin th [unknownCompartment5] → 2 Reduced ferredoxin [cytoplasm] + 2 Oxidized plastocyanin th [unknownCompartment5]
   Genes: COBRAProtein499 [PMM1524] and COBRAProtein498 [PMM1523] and COBRAProtein522 [PMM1607] and COBRAProtein511 [PMM1578] and COBRAProtein137 [PMM0329] and COBRAProtein183 [PMM0469] and COBRAProtein497 [PMM1520] and COBRAProtein182 [PMM0468] and COBRAProtein329 [PMM0906] and COBRAProtein496 [PMM1519] and COBRAProtein207 [PMM0540]

10. cytochrome b6/f complex
   2 H+ [cytoplasm] + 2 Oxidized plastocyanin th [unknownCompartment5] + Plastoquinol_th [unknownCompartment5] → 4 H+ th [unknownCompartment5] + Plastoquinone_th [unknownCompartment5] + 2 Reduced plastocyanin th [unknownCompartment5]
   Genes: COBRAProtein135 [PMM0325] and COBRAProtein136 [PMM0326] and COBRAProtein179 [PMM0461] and COBRAProtein180 [PMM0462] and COBRAProtein272 [PMM0740] and COBRAProtein368 [PMM1058] and COBRAProtein398 [PMM1152]

11. photosystem II
   2 H2O [cytoplasm] + 4 Photon absorbed by PSII [cytoplasm] + 2 Plastoquinone_th [unknownCompartment5] → Oxygen [cytoplasm] + 2 H+ th [unknownCompartment5] + 2 Plastoquinol_th [unknownCompartment5]
   Genes: COBRAProtein88 [PMM0223] and COBRAProtein400 [PMM1157] and COBRAProtein401 [PMM1158] and COBRAProtein132 [PMM0315] and COBRAProtein122 [PMM0297] and COBRAProtein123 [PMM0298] and COBRAProtein124 [PMM0299] and COBRAProtein125 [PMM0300] and COBRAProtein110 [PMM0272] and COBRAProtein133 [PMM0317] and COBRAProtein101 [PMM0251] and COBRAProtein102 [PMM0253] and COBRAProtein92 [PMM0228] and COBRAProtein386 [PMM1098] and COBRAProtein131 [PMM0314] and COBRAProtein20 [PMM0062] and COBRAProtein388 [PMM1117] and COBRAProtein535 [PMM1644] and COBRAProtein193 [PMM0507] and COBRAProtein337 [PMM0926]

12. L-glutamate:ferredoxin oxidoreductase (deaminating)
   H2O + L-Glutamate + 2 Oxidized ferredoxin ⇌ Ammonia + 2-Oxoglutarate + 2 H+ + 2 Reduced ferredoxin  (cytoplasm)
   Genes: COBRAProtein495 [PMM1512]

13. 2-Oxogluterate dehydrogenase
   NAD+ + CoA + 2-Oxoglutarate → NADH + CO2 + H+ + Succinyl_CoA  (cytoplasm)

14. Succinyl-CoA:L-homoserine O-succinyltransferase
   L-Homoserine + Succinyl_CoA → CoA + O-Succinyl-L-homoserine  (cytoplasm)

15. 4-O-succinyl-L-homoserine:L-cysteine S-(3-amino-3-carboxypropyl)transferase
   L-Cysteine + O-Succinyl-L-homoserine ⇌ Succinate + L-Cystathionine  (cytoplasm)

16. Trans_Succinate
   Succinate [extracellular] ⇌ Succinate [cytoplasm]

17. O-Succinyl-L-homoserine succinate-lyase (adding cysteine)
   O-Succinyl-L-homoserine + L-Selenocysteine ⇌ Succinate + L-Selenocystathionine  (cytoplasm)
   Genes: COBRAProtein159 [PMM0408] and COBRAProtein160 [PMM0409]

18. O-Acetylhomoserine succinate-lyase (adding cysteine)
   O-Acetyl-L-homoserine + L-Selenocysteine ⇌ Acetate + L-Selenocystathionine  (cytoplasm)
   Genes: COBRAProtein159 [PMM0408] and COBRAProtein160 [PMM0409]

19. Trans_Acetate
   Acetate [extracellular] ⇌ Acetate [cytoplasm]

20. N-Acetyl-L-aspartate amidohydrolase
   H2O + N-Acetyl-L-aspartate ⇌ Acetate + L-Aspartate  (cytoplasm)
   Genes: COBRAProtein87 [PMM0222]

21. cysteine synthase (Thiosulfate)
   H+ + Thiosulfate + Thioredoxin + O-Acetyl-L-serine ⇌ Acetate + Sulfite + L-Cysteine + Thioredoxin disulfide  (cytoplasm)
   Genes: COBRAProtein37 [PMM0123] and COBRAProtein158 [PMM0407] and COBRAProtein251 [PMM0642]

22. R11528
   L-Cysteine + [Protein]_L_cysteine ⇌ L-Alanine + [Protein]_S_sulfanyl_L_cysteine  (cytoplasm)
   Genes: COBRAProtein21 [PMM0070] and COBRAProtein63 [PMM0170] and COBRAProtein318 [PMM0887]

23. L-cysteine:[ThiI] sulfurtransferase
   L-Cysteine + [Enzyme]_cysteine ⇌ L-Alanine + [Enzyme]_S_sulfanylcysteine  (cytoplasm)
   Genes: COBRAProtein63 [PMM0170] and COBRAProtein318 [PMM0887]

24. R11529
   [Protein]_L_cysteine + [Enzyme]_S_sulfanylcysteine ⇌ [Enzyme]_cysteine + [Protein]_S_sulfanyl_L_cysteine  (cytoplasm)
   Genes: COBRAProtein63 [PMM0170] and COBRAProtein318 [PMM0887]

25. rxn07293
   [Enzyme]_S_sulfanylcysteine + Adenylyl_[sulfur_carrier_protein] + Reduced_acceptor ⇌ AMP + [Enzyme]_cysteine + Thiocarboxy_[sulfur_carrier_protein] + Acceptor  (cytoplasm)
   Genes: COBRAProtein585 [PMM1569]

26. phosphopantothenate-cysteine ligase
   CTP + L-Cysteine + D-4-Phosphopantothenate → Diphosphate + CMP + (R)-4-Phosphopantothenoyl-L-cysteine  (cytoplasm)
   Genes: COBRAProtein93 [PMM0229]

27. 2'-Deoxyuridine 5'-diphosphate:oxidized-thioredoxin
   H2O + Thioredoxin disulfide + dUDP ⇌ UDP + Thioredoxin  (cytoplasm)
   Genes: COBRAProtein255 [PMM0661]

28. Hydrogen-sulfide:ferredoxin oxidoreductase
   3 H2O + 6 Oxidized ferredoxin + Hydrogen selenide ⇌ 8 H+ + 6 Reduced ferredoxin + Selenite  (cytoplasm)
   Genes: COBRAProtein276 [PMM0758]

29. R11579
   3 Oxygen + Heme + 6 H+ + 6 Reduced ferredoxin ⇌ 3 H2O + 6 Oxidized ferredoxin + CO + Biliverdin + Fe2+  (cytoplasm)
   Genes: COBRAProtein517 [PMM1594]

30. rxn04160
   2 ADP + 2 Orthophosphate + Oxidized ferredoxin + Chlorophyllide → 2 H2O + 2 ATP + Reduced ferredoxin + Protochlorophyllide  (cytoplasm)
   Genes: COBRAProtein578 [PMM0543] and COBRAProtein579 [PMM0544] and COBRAProtein580 [PMM0545]

31. Chlorophyllide-a:NADP+ 7,8-oxidoreductase
   NADP+ + Chlorophyllide ⇌ NADPH + H+ + Protochlorophyllide  (cytoplasm)
   Genes: COBRAProtein208 [PMM0542] and COBRAProtein250 [PMM0634] and COBRAProtein461 [PMM1361]

32. 1-hydroxy-2-methyl-2-(E)-butenyl 4-diphosphate reductase (dmpp)
   H2O + 2 Oxidized ferredoxin + Dimethylallyl diphosphate → 2 H+ + 2 Reduced ferredoxin + 1-Hydroxy-2-methyl-2-butenyl 4-diphosphate  (cytoplasm)
   Genes: COBRAProtein107 [PMM0264]

33. photon absorption PSII
   Photon → Photon absorbed by PSII  (cytoplasm)

34. 1,4-alpha-D-Glucan:orthophosphate alpha-D-glucosyltransferase
   Orthophosphate + Glycogen → D-Glucose 1-phosphate  (cytoplasm)

35. alpha-D-Glucose 1-phosphate 1,6-phosphomutase
   D-Glucose 1-phosphate ⇌ D-Glucose 6-phosphate  (cytoplasm)
   Genes: COBRAProtein22 [PMM0076]

36. D-Glucose-6-phosphate:NADP+ 1-oxoreductase
   NADP+ + D-Glucose 6-phosphate ⇌ NADPH + H+ + D-Glucono-1_5-lactone 6-phosphate  (cytoplasm)
   Genes: COBRAProtein376 [PMM1074]

37. R10907
   NAD+ + beta_D_Glucose_6_phosphate ⇌ NADH + H+ + D-Glucono-1_5-lactone 6-phosphate  (cytoplasm)
   Genes: COBRAProtein376 [PMM1074]

38. Adenosine 3',5'-bisphosphate 3'(2')-phosphohydrolase
   H2O + Adenosine 3_5-bisphosphate ⇌ Orthophosphate + AMP  (cytoplasm)

39. tRNA-guanosine34:7-aminomethyl-7-carbaguanine tRNA-D-ribosyltransferase
   7-Aminomethyl-7-carbaguanine → preqtRNA  (cytoplasm)

40. SAMTRIm
   S-Adenosyl-L-methionine + preqtRNA → L-Methionine + H+ + Adenine + epxytRNA  (cytoplasm)

41. Trans_Adenine
   Adenine [extracellular] ⇌ Adenine [cytoplasm]

42. R10646
   S-Adenosyl-L-methionine + tRNA_containing_6_isopentenyladenosine + Sulfur_donor ⇌ L-Methionine + 5-Deoxyadenosine + 2_Thio_N6_dimethylallyladenine_in_tRNA  (cytoplasm)
   Genes: COBRAProtein583 [PMM1305]

43. R10647
   S-Adenosyl-L-methionine + 2_Thio_N6_dimethylallyladenine_in_tRNA ⇌ S-Adenosyl-L-homocysteine + 2_Methylthio_N6_dimethylallyladenine_in_tRNA  (cytoplasm)
   Genes: COBRAProtein583 [PMM1305]

44. tRNA (N6-dimethylallyladenosine):sulfur-donor,S-adenosyl-L-methionine C2-methylthiotransferase
   2 S-Adenosyl-L-methionine + tRNA_containing_6_isopentenyladenosine + Sulfur_donor ⇌ S-Adenosyl-L-homocysteine + L-Methionine + 5-Deoxyadenosine + 2_Methylthio_N6_dimethylallyladenine_in_tRNA  (cytoplasm)
   Genes: COBRAProtein583 [PMM1305]

45. octanoyl-[acp]:sulfur sulfurtransferase
   2 S-Adenosyl-L-methionine + 2 Sulfur_donor + Octanoyl_[acp] ⇌ 2 L-Methionine + 2 5-Deoxyadenosine + Lipoyl_[acp]  (cytoplasm)
   Genes: COBRAProtein590 [PMM1096] and COBRAProtein591 [PMM1514]

46. protein N6-(octanoyl)lysine:sulfur sulfurtransferase
   2 S-Adenosyl-L-methionine + 2 Sulfur_donor + [Protein]_N6_octanoyl_L_lysine ⇌ 2 L-Methionine + 2 5-Deoxyadenosine + Protein_N6_lipoyllysine  (cytoplasm)
   Genes: COBRAProtein590 [PMM1096] and COBRAProtein591 [PMM1514]

47. R11143
   ATP + [Lipoyl_carrier_protein]_L_lysine + R_Lipoate ⇌ Diphosphate + AMP + Protein_N6_lipoyllysine  (cytoplasm)
   Genes: COBRAProtein206 [PMM0539]

48. lipoyl-[acp]:protein N6-lipoyltransferase
   Lipoyl_[acp] + [Lipoyl_carrier_protein]_L_lysine → Acyl-carrier protein + Protein_N6_lipoyllysine  (cytoplasm)
   Genes: COBRAProtein574 [PMM0401]

49. R12240
   Orthophosphate + Acyl_[acyl_carrier_protein] ⇌ Acyl-carrier protein + Acyl_phosphate  (cytoplasm)
   Genes: COBRAProtein42 [PMM0135]

50. R12241
   sn-Glycerol 3-phosphate + Acyl_phosphate ⇌ Orthophosphate + 1_Acyl_sn_glycerol_3_phosphate  (cytoplasm)
   Genes: COBRAProtein449 [PMM1327]

51. acyl-ACP:1-acyl-sn-glycerol-3-phosphate 2-O-acyltransferase
   Acyl_[acyl_carrier_protein] + 1_Acyl_sn_glycerol_3_phosphate → Acyl-carrier protein + Phosphatidate PG  (cytoplasm)
   Genes: COBRAProtein45 [PMM0138]

52. ATP:1,2-diacylglycerol 3-phosphotransferase
   ATP + 1_2_Diacyl_sn_glycerol ⇌ ADP + Phosphatidate PG  (cytoplasm)
   Genes: COBRAProtein71 [PMM0183]

53. rxn07587
   S-Adenosyl-L-methionine + Cobalt_precorrin_5B ⇌ S-Adenosyl-L-homocysteine + Cobalt_precorrin_6  (cytoplasm)
   Genes: COBRAProtein589 [PMM0036]

54. EPXQRm
   NADPH + H+ + epxytRNA → H2O + NADP+ + tRNA  (cytoplasm)

55. delta2-isopentenyl-diphosphate:tRNA isopentenyltransferase
   tRNA + Dimethylallyl diphosphate ⇌ Diphosphate + tRNA_containing_6_isopentenyladenosine  (cytoplasm)
   Genes: COBRAProtein577 [PMM1635]

56. Acetyl-CoA:L-homoserine O-acetyltransferase
   L-Homoserine + Acetyl_CoA → CoA + O-Acetyl-L-homoserine  (cytoplasm)

57. Trans_Citrate
   Citrate [extracellular] ⇌ Citrate [cytoplasm]

58. citrate hydro-lyase
   Citrate ⇌ Isocitrate  (cytoplasm)
   Genes: COBRAProtein561 [PMM1700]

59. Trans_Formate
   Formate [extracellular] ⇌ Formate [cytoplasm]

60. Trans_Pyruvate
   Pyruvate [extracellular] ⇌ Pyruvate [cytoplasm]

61. 2-Acetolactate pyruvate-lyase (carboxylating)
   Thiamin diphosphate + 2-Acetolactate ⇌ Pyruvate + 2_alpha_Hydroxyethylthiamine_diphosphate  (cytoplasm)
   Genes: COBRAProtein202 [PMM0526] and COBRAProtein399 [PMM1154]

62. (S)-2-Aceto-2-hydroxybutanoate pyruvate-lyase (carboxylating)
   2-Oxobutanoate + 2_alpha_Hydroxyethylthiamine_diphosphate ⇌ Thiamin diphosphate + (S)-2-Aceto-2-hydroxybutanoate  (cytoplasm)
   Genes: COBRAProtein202 [PMM0526] and COBRAProtein399 [PMM1154]

63. pyruvate:thiamin diphosphate acetaldehydetransferase
   Pyruvate + Thiamin diphosphate → CO2 + 2_alpha_Hydroxyethylthiamine_diphosphate  (cytoplasm)
   Genes: COBRAProtein202 [PMM0526] and COBRAProtein338 [PMM0930] and COBRAProtein399 [PMM1154] and COBRAProtein420 [PMM1229] and COBRAProtein433 [PMM1288]

64. 2-(alpha-Hydroxyethyl)thiamine diphosphate:lipoamide
   2_alpha_Hydroxyethylthiamine_diphosphate + Enzyme_N6_lipoyllysine ⇌ Thiamin diphosphate + [Dihydrolipoyllysine_residue_acetyltransferase]_S_acetyldihydrolipoyllysine  (cytoplasm)
   Genes: COBRAProtein338 [PMM0930] and COBRAProtein420 [PMM1229] and COBRAProtein433 [PMM1288]

65. (S)-2-Acetolactate pyruvate-lyase (carboxylating)
   Thiamin diphosphate + (S)-2-Acetolactate ⇌ Pyruvate + 2_alpha_Hydroxyethylthiamine_diphosphate  (cytoplasm)
   Genes: COBRAProtein202 [PMM0526] and COBRAProtein399 [PMM1154]

66. pyruvate:[dihydrolipoyllysine-residue
   Pyruvate + Enzyme_N6_lipoyllysine → CO2 + [Dihydrolipoyllysine_residue_acetyltransferase]_S_acetyldihydrolipoyllysine  (cytoplasm)
   Genes: COBRAProtein338 [PMM0930] and COBRAProtein420 [PMM1229] and COBRAProtein433 [PMM1288]

67. acetyl-CoA:enzyme N6-(dihydrolipoyl)lysine S-acetyltransferase
   Acetyl_CoA + Enzyme_N6_dihydrolipoyllysine ⇌ CoA + [Dihydrolipoyllysine_residue_acetyltransferase]_S_acetyldihydrolipoyllysine  (cytoplasm)
   Genes: COBRAProtein157 [PMM0405]

68. chorismate pyruvate-lyase (4-hydroxybenzoate-forming)
   Pyruvate + 4_Hydroxybenzoate → Chorismate  (cytoplasm)
   Genes: COBRAProtein593 [PMM1676]

69. Chorismate pyruvate-lyase (amino-accepting)
   L-Glutamine + Chorismate → Pyruvate + L-Glutamate + Anthranilate  (cytoplasm)
   Genes: COBRAProtein510 [PMM1577]

70. Trans_Fumarate
   Fumarate [extracellular] ⇌ Fumarate [cytoplasm]

71. Trans_Glutathione
   Glutathione [extracellular] ⇌ Glutathione [cytoplasm]

72. (R)-S-Lactoylglutathione methylglyoxal-lyase (isomerizing)
   R_S_Lactoylglutathione ⇌ Glutathione + Methylglyoxal  (cytoplasm)
   Genes: COBRAProtein592 [PMM0653]

73. glutathione:NAD+ oxidoreductase
   NAD+ + 2 Glutathione ⇌ NADH + H+ + Glutathione disulfide  (cytoplasm)
   Genes: COBRAProtein217 [PMM0567]

74. Trans_4_Methyl_2_oxopentanoate
   4_Methyl_2_oxopentanoate [extracellular] ⇌ 4-Methyl-2-oxopentanoate [cytoplasm]

75. 3-isopropylmalate dehydrogenase
   NAD+ + (2R_3S)-3-Isopropylmalate ⇌ NADH + CO2 + H+ + 4-Methyl-2-oxopentanoate  (cytoplasm)
   Genes: COBRAProtein293 [PMM0786]

76. Trans_Pantothenate
   Pantothenate [extracellular] ⇌ Pantothenate [cytoplasm]

77. Trans_Thymidine
   Thymidine [extracellular] ⇌ Thymidine [cytoplasm]

78. Trans_Xanthosine
   Xanthosine [extracellular] ⇌ Xanthosine [cytoplasm]

79. Trans_4_Aminobenzoate
   4_Aminobenzoate [extracellular] ⇌ 4-Aminobenzoate [cytoplasm]

80. Trans_5_Methylthioadenosine
   5_Methylthioadenosine [extracellular] ⇌ 5-Methylthioadenosine [cytoplasm]

81. Trans_Dethiobiotin
   Dethiobiotin [extracellular] ⇌ Dethiobiotin [cytoplasm]

82. dethiobiotin:sulfur sulfurtransferase
   2 S-Adenosyl-L-methionine + 2 H+ + Dethiobiotin + Sulfur_donor + 2 e → 2 L-Methionine + Biotin + 2 5-Deoxyadenosine  (cytoplasm)

83. Biotin:CoA ligase (AMP-forming)
   ATP + Biotin → Diphosphate + Biotinyl_5_AMP  (cytoplasm)
   Genes: COBRAProtein167 [PMM0433]

84. Trans_Guanine
   Guanine [extracellular] ⇌ Guanine [cytoplasm]

85. Trans_Guanosine
   Guanosine [extracellular] ⇌ Guanosine [cytoplasm]

86. Trans_Putrescine
   Putrescine [extracellular] ⇌ Putrescine [cytoplasm]

87. Trans_Spermidine
   Spermidine [extracellular] ⇌ Spermidine [cytoplasm]

88. Trans_4_Hydroxybenzoate
   4_Hydroxybenzoate [extracellular] ⇌ 4_Hydroxybenzoate [cytoplasm]

89. Trans_ethanol
   Ethanol [extracellular] ⇌ Ethanol [cytoplasm]

90. Ethanol:NAD+ oxidoreductase
   NAD+ + Ethanol ⇌ NADH + H+ + Acetaldehyde  (cytoplasm)
   Genes: COBRAProtein576 [PMM1234]

91. rxn07586
   H2O + Cobalt_precorrin_5A ⇌ Acetaldehyde + Cobalt_precorrin_5B  (cytoplasm)
   Genes: COBRAProtein500 [PMM1525]

92. CDP-4-dehydro-3,6-dideoxy-D-glucose:NADP+ 3-oxydoreductase
   H2O + NADP+ + CDP-4-dehydro-3_6-dideoxy-D-glucose → NADPH + H+ + CDP-4-dehydro-6-deoxy-D-glucose  (cytoplasm)
   Genes: COBRAProtein414 [PMM1205]

93. L-Homoserine:NADP+ oxidoreductase
   NADP+ + L-Homoserine ⇌ NADPH + H+ + L-Aspartate 4-semialdehyde  (cytoplasm)
   Genes: COBRAProtein367 [PMM1051]

94. alpha-D-Glucose 6-phosphate ketol-isomerase
   alpha_D_Glucose_6_phosphate ⇌ beta_D_Glucose_6_phosphate  (cytoplasm)
   Genes: COBRAProtein321 [PMM0890]

95. Pyridoxine:oxygen oxidoreductase (deaminating)
   Oxygen + Pyridoxine → Hydrogen peroxide + Pyridoxal  (cytoplasm)
   Genes: COBRAProtein575 [PMM1358]

96. Pyridoxine:NADP+ 4-oxidoreductase
   NADP+ + Pyridoxine ⇌ NADPH + H+ + Pyridoxal  (cytoplasm)
   Genes: COBRAProtein587 [PMM0052]

97. 3-isopropylmalate dehydratase
   (2R_3S)-3-Isopropylmalate ⇌ alpha-Isopropylmalate  (cytoplasm)
   Genes: COBRAProtein103 [PMM0255] and COBRAProtein104 [PMM0256]

98. L-Glutamine amidohydrolase
   H2O + L-Glutamine → Ammonia + L-Glutamate  (cytoplasm)
   Genes: COBRAProtein302 [PMM0825] and COBRAProtein344 [PMM0951]

99. rxn11040
   NAD+ + 6-Phospho-D-gluconate ⇌ NADH + CO2 + H+ + D-Ribulose 5-phosphate  (cytoplasm)
   Genes: COBRAProtein284 [PMM0770]

100. enzyme N6-(dihydrolipoyl)lysine:NAD+ oxidoreductase
   NAD+ + Enzyme_N6_dihydrolipoyllysine ⇌ NADH + H+ + Enzyme_N6_lipoyllysine  (cytoplasm)
   Genes: COBRAProtein436 [PMM1298]

101. ATP:L-threonyl,bicarbonate adenylyltransferase
   ATP + H+ + L-Threonine + HCO3- ⇌ H2O + Diphosphate + L_Threonylcarbamoyladenylate  (cytoplasm)
   Genes: COBRAProtein582 [PMM0319]

102. S-Aminomethyldihydrolipoylprotein:(6S)-tetrahydrofolate
   Folinic_acid ⇌ H2O + 5_10-Methenyltetrahydrofolate  (cytoplasm)
   Genes: COBRAProtein552 [PMM1687]

103. rxn03005
   H2O + 5_10-Methenyltetrahydrofolate + 5-Phosphoribosylglycinamide → Tetrahydrofolate + 5-Phosphoribosyl-N-formylglycinamide  (cytoplasm)
   Genes: COBRAProtein322 [PMM0891] and COBRAProtein360 [PMM1004]

104. 2,3,4,5-Tetrahydrodipicolinate:NAD+ oxidoreductase
   H2O + NAD+ + 2 3 4 5-Tetrahydrodipicolinate ⇌ NADH + H+ + (2S 4S)-4-Hydroxy-2 3 4 5-tetrahydrodipicolinate  (cytoplasm)
   Genes: COBRAProtein306 [PMM0832]

105. trans-4-Hydroxy-L-proline:NAD+ 5-oxidoreductase
   NAD+ + Hydroxyproline → NADH + H+ + L_1_Pyrroline_3_hydroxy_5_carboxylate  (cytoplasm)
   Genes: COBRAProtein154 [PMM0396]

106. ATP:nicotinamide-nucleotide adenylyltransferase
   ATP + Nicotinamide_D_ribonucleotide ⇌ NAD+ + Diphosphate  (cytoplasm)
   Genes: COBRAProtein471 [PMM1445]

107. 4-aminobutanal:NAD+ 1-oxidoreductase
   H2O + NAD+ + 4_Aminobutyraldehyde ⇌ NADH + H+ + 4_Aminobutanoate  (cytoplasm)
   Genes: COBRAProtein138 [PMM0331]

108. 4-Aminobutyraldehyde:NAD+ oxidoreductase
   H2O + NADP+ + 4_Aminobutyraldehyde ⇌ NADPH + H+ + 4_Aminobutanoate  (cytoplasm)
   Genes: COBRAProtein138 [PMM0331]

109. GTP:cytidine 5'-phosphotransferase
   GTP + Cytidine → GDP + CMP  (cytoplasm)
   Genes: COBRAProtein357 [PMM0989]

110. L-arogenate:NAD+ oxidoreductase
   NADP+ + L-Arogenate → NADPH + CO2 + H+ + L-Tyrosine  (cytoplasm)
   Genes: COBRAProtein506 [PMM1565]

111. Xanthosine-5'-phosphate:L-glutamine amido-ligase (AMP-forming)
   H2O + ATP + L-Glutamine + Xanthosine 5-phosphate → Diphosphate + AMP + L-Glutamate + GMP  (cytoplasm)
   Genes: COBRAProtein10 [PMM0037]

112. geranylgeranyl-diphosphate:geranylgeranyl-diphosphate geranylgeranyltransferase (15-cis-phytoene forming)
   2 Geranylgeranyl diphosphate ⇌ 2 Diphosphate + 15-cis-Phytoene  (cytoplasm)
   Genes: COBRAProtein46 [PMM0143]

113. R07510
   15-cis-Phytoene → 9_9-dicis-zeta-Carotene  (cytoplasm)
   Genes: COBRAProtein47 [PMM0144]

114. 9,9'-dicis-zeta-carotene:quinone oxidoreductase
   9_9-dicis-zeta-Carotene + 2 Quinone → 7 9 7 9-tetracis-Lycopene + 2 Hydroquinone  (cytoplasm)
   Genes: COBRAProtein36 [PMM0115]

115. (S)-dihydroorotate:quinone oxidoreductase
   (S)-Dihydroorotate + Quinone ⇌ Orotate + Hydroquinone  (cytoplasm)
   Genes: COBRAProtein81 [PMM0199]

116. 15-cis-phytoene:plastoquinone oxidoreductase
   2 Plastoquinone + 15-cis-Phytoene ⇌ 2 Plastoquinol + 9 15 9-tricis-zeta-Carotene  (cytoplasm)
   Genes: COBRAProtein47 [PMM0144]

117. Plastoquinol:oxidized-plastocyanin oxidoreductase
   Plastoquinol + 2 Oxidized_plastocyanin → 2 H+ + Plastoquinone + 2 Reduced_plastocyanin  (cytoplasm)
   Genes: COBRAProtein180 [PMM0462]

118. dATP:uridine 5'-phosphotransferase
   dATP + Uridine → UMP + dADP  (cytoplasm)
   Genes: COBRAProtein357 [PMM0989]

119. UDPMurAc(oyl-L-Ala-D-gamma-Glu-L-Lys-D-Ala-D-Ala):undecaprenyl-
   di-trans_poly-cis-Undecaprenyl phosphate + UDPMurNAcoyl_L_Ala_D_gamma_Glu_L_Lys_D_Ala_D_Ala ⇌ UMP + MurAcoyl_L_Ala_D_gamma_Glu_L_Lys_D_Ala_D_Ala_diphospho_undecaprenol  (cytoplasm)
   Genes: COBRAProtein566 [PMM1709]

120. 10-Formyltetrahydrofolate amidohydrolase
   H2O + 10-Formyltetrahydrofolate → Formate + Tetrahydrofolate  (cytoplasm)
   Genes: COBRAProtein563 [PMM1702]

121. Nicotinamide-D-ribonucleotide amidohydrolase
   H2O + Nicotinamide_D_ribonucleotide → Ammonia + Nicotinate D-ribonucleotide  (cytoplasm)
   Genes: COBRAProtein584 [PMM0257]

122. Nicotinate D-ribonucleotide:pyrophosphate phosphoribosyltransferase
   ADP + Orthophosphate + Diphosphate + Nicotinate D-ribonucleotide ⇌ H2O + ATP + H+ + 5-Phospho-alpha-D-ribose 1-diphosphate + Nicotinate  (cytoplasm)

123. rxn07291
   ATP + Sulfur_carrier_protein → Diphosphate + Adenylyl_[sulfur_carrier_protein]  (cytoplasm)
   Genes: COBRAProtein585 [PMM1569]

124. octanoyl-[acp]:protein N6-octanoyltransferase
   [Lipoyl_carrier_protein]_L_lysine + Octanoyl_[acp] → Acyl-carrier protein + [Protein]_N6_octanoyl_L_lysine  (cytoplasm)
   Genes: COBRAProtein574 [PMM0401]

125. Cytidine-5'-monophosphate phosphoribo(deoxyribo)hydrolase
   H2O + CMP ⇌ D-Ribose 5-phosphate + Cytosine  (cytoplasm)
   Genes: COBRAProtein586 [PMM1379]

126. RXN-6182
   alpha_D_Glucose_6_phosphate ⇌ beta_D_Fructose_6_phosphate  (cytoplasm)
   Genes: COBRAProtein321 [PMM0890]

127. D-Fructose 6-phosphate:D-glyceraldehyde-3-phosphate glycolaldehyde transferase
   D-Glyceraldehyde 3-phosphate + beta_D_Fructose_6_phosphate ⇌ D-Xylulose 5-phosphate + D-Erythrose 4-phosphate  (cytoplasm)
   Genes: COBRAProtein421 [PMM1235] and COBRAProtein422 [PMM1236] and COBRAProtein525 [PMM1610]

128. Propanoate:CoA ligase (AMP-forming)
   ATP + Propanoate → Diphosphate + Propionyladenylate  (cytoplasm)
   Genes: COBRAProtein245 [PMM0619]

129. Propinol adenylate:CoA ligase (AMP-forming)
   CoA + Propionyladenylate → AMP + Propanoyl_CoA  (cytoplasm)
   Genes: COBRAProtein245 [PMM0619]

130. CTP:tRNA cytidylyltransferase
   CTP + tRNA_precursor ⇌ Diphosphate + tRNA_with_a_3_cytidine  (cytoplasm)
   Genes: COBRAProtein569 [PMM0141]

131. CTP:tRNA cytidylyltransferase
   CTP + tRNA_with_a_3_cytidine → Diphosphate + tRNA_with_a_3_CC_end  (cytoplasm)
   Genes: COBRAProtein569 [PMM0141]

132. ATP:tRNA adenylyltransferase
   ATP + tRNA_with_a_3_CC_end → Diphosphate + tRNA_with_a_3_CCA_end  (cytoplasm)
   Genes: COBRAProtein569 [PMM0141]

133. CTP,CTP,ATP:tRNA cytidylyl,cytidylyl,adenylyltransferase
   ATP + 2 CTP + tRNA_precursor ⇌ 3 Diphosphate + tRNA_with_a_3_CCA_end  (cytoplasm)
   Genes: COBRAProtein569 [PMM0141]

134. dihydrogeranylgeranyl-diphosphate:NADP+ oxidoreductase
   NADPH + H+ + Geranylgeranyl diphosphate → NADP+ + Dihydrogeranylgeranyl_diphosphate  (cytoplasm)
   Genes: COBRAProtein278 [PMM0760]

135. tetrahydrogeranylgeranyl-diphosphate:NADP+ oxidoreductase
   NADPH + H+ + Dihydrogeranylgeranyl_diphosphate → NADP+ + Tetrahydrogeranylgeranyl_diphosphate  (cytoplasm)
   Genes: COBRAProtein278 [PMM0760]

136. phytyl-diphosphate:NADP+ oxidoreductase
   NADPH + H+ + Tetrahydrogeranylgeranyl_diphosphate → NADP+ + Phytyl diphosphate  (cytoplasm)
   Genes: COBRAProtein278 [PMM0760]

137. GTP:uridine 5'-phosphotransferase
   GTP + Uridine → GDP + UMP  (cytoplasm)
   Genes: COBRAProtein357 [PMM0989]

138. RXN-13191
   3 NADPH + 3 Oxygen + 3 H+ + Magnesium protoporphyrin monomethyl ester ⇌ 5 H2O + 3 NADP+ + Divinylprotochlorophyllide  (cytoplasm)
   Genes: COBRAProtein308 [PMM0844]

139. ATP:lipoate adenylyltransferase
   ATP + R_Lipoate → Diphosphate + Lipoyl_AMP  (cytoplasm)
   Genes: COBRAProtein206 [PMM0539]

140. rxn07585
   [Lipoyl_carrier_protein]_L_lysine + Lipoyl_AMP → AMP + Protein_N6_lipoyllysine  (cytoplasm)
   Genes: COBRAProtein206 [PMM0539]

141. All-trans-nonaprenyl-diphosphate synthase
   7 Isopentenyl diphosphate + Geranyl diphosphate → 7 Diphosphate + all_trans_Nonaprenyl_diphosphate  (cytoplasm)
   Genes: COBRAProtein244 [PMM0618]

142. R11061
   NADPH + H+ + 2_Phytyl_1_4_naphthoquinone ⇌ NADP+ + Demethylphylloquinol  (cytoplasm)
   Genes: COBRAProtein27 [PMM0082]

143. 4-(phosphonooxy)threonine:NAD oxidoreductase
   NAD+ + O_Phospho_4_hydroxy_L_threonine → NADH + CO2 + H+ + 3_Amino_2_oxopropyl_phosphate  (cytoplasm)
   Genes: COBRAProtein588 [PMM0028]

144. pyridoxine 5'-phosphate synthase
   1-Deoxy-D-xylulose 5-phosphate + 3_Amino_2_oxopropyl_phosphate → 2 H2O + Orthophosphate + Pyridoxine_phosphate  (cytoplasm)
   Genes: COBRAProtein594 [PMM1107]

145. Pyridoxine 5-phosphate:oxygen oxidoreductase (deaminating)
   Oxygen + Pyridoxine_phosphate → Hydrogen peroxide + Pyridoxal_phosphate  (cytoplasm)
   Genes: COBRAProtein575 [PMM1358]

146. (E)-octaprenyl-diphosphate:isopentenyl-diphosphate
   Isopentenyl diphosphate + all-trans-Octaprenyl diphosphate → Diphosphate + all_trans_Nonaprenyl_diphosphate  (cytoplasm)
   Genes: COBRAProtein244 [PMM0618]

147. R10948
   ATP + HCO3- ⇌ ADP + Carboxyphosphate  (cytoplasm)
   Genes: COBRAProtein302 [PMM0825] and COBRAProtein344 [PMM0951]

148. R10949
   Ammonia + Carboxyphosphate ⇌ Orthophosphate + Carbamate  (cytoplasm)
   Genes: COBRAProtein302 [PMM0825] and COBRAProtein344 [PMM0951]

149. ATP:carbamate phosphotransferase
   ATP + Carbamate ⇌ ADP + Carbamoyl phosphate  (cytoplasm)
   Genes: COBRAProtein302 [PMM0825] and COBRAProtein344 [PMM0951]

150. cobalt-precorrin-4 methyltransferase
   S-Adenosyl-L-methionine + Cobalt_precorrin_4 → S-Adenosyl-L-homocysteine + Cobalt_precorrin_5A  (cytoplasm)
   Genes: COBRAProtein178 [PMM0459]

151. Aldehyde:NAD+ oxidoreductase
   H2O + NAD+ + Aldehyde ⇌ NADH + H+ + Fatty_acid  (cytoplasm)
   Genes: COBRAProtein138 [PMM0331]

152. trans-4-Hydroxy-L-proline:NADP+ 5-oxidoreductase
   NADP+ + Hydroxyproline → NADPH + H+ + L_1_Pyrroline_3_hydroxy_5_carboxylate  (cytoplasm)
   Genes: COBRAProtein154 [PMM0396]

153. R10822
   ADP + 5_Phospho_DNAm ⇌ Orthophosphate + AMP + m  (cytoplasm)
   Genes: COBRAProtein572 [PMM0729] and COBRAProtein573 [PMM1679]

154. Cyanate aminohydrolase
   H+ + HCO3- + Cyanate → 2 CO2 + Ammonia  (cytoplasm)
   Genes: COBRAProtein150 [PMM0373]

155. L-Proline:NADP+ 5-oxidoreductase
   NADP+ + L-Proline → NADPH + H+ + (S)-1-Pyrroline-5-carboxylate  (cytoplasm)
   Genes: COBRAProtein154 [PMM0396]

156. D-Fructose-1,6-bisphosphate D-glyceraldehyde-3-phosphate-lyase
   D-Fructose 1_6-bisphosphate ⇌ Glycerone phosphate + D-Glyceraldehyde 3-phosphate  (cytoplasm)
   Genes: COBRAProtein290 [PMM0781]

157. D-Glyceraldehyde-3-phosphate:NADP+ oxidoreductase(phosphorylating)
   NADP+ + Orthophosphate + D-Glyceraldehyde 3-phosphate ⇌ NADPH + H+ + 3-Phospho-D-glyceroyl phosphate  (cytoplasm)
   Genes: COBRAProtein7 [PMM0023]

158. At-SPS1
   5 Isopentenyl diphosphate + Geranylgeranyl diphosphate → 5 Diphosphate + all_trans_Nonaprenyl_diphosphate  (cytoplasm)
   Genes: COBRAProtein244 [PMM0618]

159. L-Histidinol:NAD+ oxidoreductase
   NAD+ + L-Histidinol ⇌ NADH + H+ + L_Histidinal  (cytoplasm)
   Genes: COBRAProtein491 [PMM1488]

160. L-Histidinal:NAD+ oxidoreductase
   H2O + NAD+ + L_Histidinal ⇌ NADH + H+ + L-Histidine  (cytoplasm)
   Genes: COBRAProtein491 [PMM1488]

161. Propanoate:CoA ligase (AMP-forming)
   ATP + CoA + Propanoate → Diphosphate + AMP + Propanoyl_CoA  (cytoplasm)
   Genes: COBRAProtein245 [PMM0619]

162. dUTP:cytidine 5'-phosphotransferase
   dUTP + Cytidine → CMP + dUDP  (cytoplasm)
   Genes: COBRAProtein357 [PMM0989]

163. UDPglucose:1,2-diacylglycerol 3-D-glucosyltransferase
   UDP-glucose + 1_2_Diacyl_sn_glycerol ⇌ UDP + 3_D_Glucosyl_1_2_diacylglycerol  (cytoplasm)
   Genes: COBRAProtein542 [PMM1659]

164. AMP phosphoribohydrolase
   H2O + AMP → D-Ribose 5-phosphate + Adenine  (cytoplasm)

165. rxn06979
   2 H2O + 2 ATP + 2 L-Glutamine + Cobyrinate → 2 ADP + 2 Orthophosphate + 2 L-Glutamate + Cob(II)yrinate a_c diamide  (cytoplasm)
   Genes: COBRAProtein375 [PMM1072]

166. ATP:D-fructose 6-phosphotransferase
   ATP + D-Fructose → ADP + beta_D_Fructose_6_phosphate  (cytoplasm)
   Genes: COBRAProtein531 [PMM1627]

167. ADP:ATP adenylyltransferase
   ATP + ADP → Orthophosphate + P1_P4_Bis5_adenosyltetraphosphate  (cytoplasm)
   Genes: COBRAProtein581 [PMM0874]

168. UDP-N-acetylmuramate:NADP+ oxidoreductase
   NAD+ + UDP-N-acetylmuramate → NADH + H+ + UDP-N-acetyl-3-(1-carboxyvinyl)-D-glucosamine  (cytoplasm)
   Genes: COBRAProtein5 [PMM0021]

169. R12017
   HCO3- + Deamino_NAD ⇌ AMP + Pyridinium_3_5_biscarboxylic_acid_mononucleotide  (cytoplasm)
   Genes: COBRAProtein595 [PMM1278]

170. R12066
   ATP + [Protein]_L_cysteine + Pyridinium_3_carboxy_5_thiocarboxylic_acid_mononucleotide ⇌ Diphosphate + AMP + [Protein]_dehydroalanine + Pyridinium_3_5_biscarboxylic_acid_mononucleotide  (cytoplasm)
   Genes: COBRAProtein570 [PMM1571]

171. R12059
   ATP + Pyridinium_3_5_biscarboxylic_acid_mononucleotide ⇌ Diphosphate + 5_Carboxy_1_5_O_phospho_beta_D_ribofuranosylpyridin_1_ium_3_carbonyl_adenylate  (cytoplasm)
   Genes: COBRAProtein570 [PMM1571]

172. R12060
   [Protein]_L_cysteine + 5_Carboxy_1_5_O_phospho_beta_D_ribofuranosylpyridin_1_ium_3_carbonyl_adenylate ⇌ AMP + [Protein]_S_[5_carboxy_1_5_O_phosphono_beta_D_ribofuranosylpyridin_1_ium_3_carbonyl]_L_cysteine  (cytoplasm)
   Genes: COBRAProtein570 [PMM1571]

173. R12061
   [Protein]_S_[5_carboxy_1_5_O_phosphono_beta_D_ribofuranosylpyridin_1_ium_3_carbonyl]_L_cysteine ⇌ Pyridinium_3_carboxy_5_thiocarboxylic_acid_mononucleotide + [Protein]_dehydroalanine  (cytoplasm)
   Genes: COBRAProtein570 [PMM1571]

174. R12062
   ATP + [Protein]_L_cysteine + Pyridinium_3_5_biscarboxylic_acid_mononucleotide ⇌ Diphosphate + AMP + Pyridinium_3_carboxy_5_thiocarboxylic_acid_mononucleotide + [Protein]_dehydroalanine  (cytoplasm)
   Genes: COBRAProtein570 [PMM1571]

175. R12063
   ATP + Pyridinium_3_carboxy_5_thiocarboxylic_acid_mononucleotide ⇌ Diphosphate + 1_5_O_Phospho_beta_D_ribofuranosyl_5_sulfanylcarbonylpyridin_1_ium_3_carbonyl_adenylate  (cytoplasm)
   Genes: COBRAProtein570 [PMM1571]

176. R12064
   [Protein]_L_cysteine + 1_5_O_Phospho_beta_D_ribofuranosyl_5_sulfanylcarbonylpyridin_1_ium_3_carbonyl_adenylate ⇌ AMP + [Protein]_S_[1_5_O_phosphono_beta_D_ribofuranosyl_5_sulfanylcarbonylpyridin_1_ium_3_carbonyl]_L_cysteine  (cytoplasm)
   Genes: COBRAProtein570 [PMM1571]

177. R12065
   [Protein]_S_[1_5_O_phosphono_beta_D_ribofuranosyl_5_sulfanylcarbonylpyridin_1_ium_3_carbonyl]_L_cysteine ⇌ [Protein]_dehydroalanine + Pyridinium_3_5_bisthiocarboxylate_mononucleotide  (cytoplasm)
   Genes: COBRAProtein570 [PMM1571]

178. NAD-dependent threonine 4-phosphate dehydrogenase
   NAD+ + O_Phospho_4_hydroxy_L_threonine ⇌ NADH + H+ + 2_Amino_3_oxo_4_phosphonooxybutyrate  (cytoplasm)
   Genes: COBRAProtein588 [PMM0028]

179. rxn05116
   2_Amino_3_oxo_4_phosphonooxybutyrate → CO2 + 3_Amino_2_oxopropyl_phosphate  (cytoplasm)
   Genes: COBRAProtein588 [PMM0028]

180. (R)-2,3-Dihydroxy-3-methylbutanoate:NADP+ oxidoreductase (isomerizing)
   NADP+ + (R)-2_3-Dihydroxy-3-methylbutanoate ⇌ NADPH + H+ + (S)-2-Acetolactate  (cytoplasm)
   Genes: COBRAProtein444 [PMM1315]

181. dTTP:uridine 5'-phosphotransferase
   Uridine + dTTP → UMP + dTDP  (cytoplasm)
   Genes: COBRAProtein357 [PMM0989]

182. Trans_S_Malate
   S_Malate [extracellular] ⇌ (S)-Malate [cytoplasm]

183. (S)-Malate:oxygen oxidoreductase
   Oxygen + (S)-Malate → Hydrogen peroxide + Oxaloacetate  (cytoplasm)
   Genes: COBRAProtein163 [PMM0419]

184. H2O2 diffusion
   Hydrogen peroxide [cytoplasm] ⇌ Hydrogen peroxide [extracellular]

185. 6-Phospho-D-gluconate hydro-lyase
   6-Phospho-D-gluconate → H2O + 2-Dehydro-3-deoxy-6-phospho-D-gluconate  (cytoplasm)
   Genes: COBRAProtein286 [PMM0774]

186. Dodecanoyl-[acyl-carrier protein]:malonyl-CoA
   NAD+ + Dodecanoyl_[acyl_carrier_protein] → NADH + H+ + trans_Dodec_2_enoyl_[acp]  (cytoplasm)
   Genes: COBRAProtein115 [PMM0282]

187. ITP:uridine 5'-phosphotransferase
   Uridine + ITP → UMP + IDP  (cytoplasm)
   Genes: COBRAProtein357 [PMM0989]

188. ATP:nucleoside-diphosphate phosphatransferase
   ATP + IDP ⇌ ADP + ITP  (cytoplasm)
   Genes: COBRAProtein14 [PMM0046]

189. Inosine 5'-triphosphate pyrophosphohydrolase
   H2O + ITP → Diphosphate + IMP  (cytoplasm)
   Genes: COBRAProtein113 [PMM0279] and COBRAProtein549 [PMM1684]

190. ITP:cytidine 5'-phosphotransferase
   Cytidine + ITP → CMP + IDP  (cytoplasm)
   Genes: COBRAProtein357 [PMM0989]

191. R11671
   Malonyl_CoA + Acetyl_CoA ⇌ Dodecanoyl_[acyl_carrier_protein]  (cytoplasm)
   Genes: COBRAProtein44 [PMM0137] and COBRAProtein115 [PMM0282] and COBRAProtein175 [PMM0453]

192. APS:ATP adenylyltransferase
   ATP + Adenylyl sulfate → Sulfate + P1_P4_Bis5_adenosyltetraphosphate  (cytoplasm)
   Genes: COBRAProtein581 [PMM0874]

193. ADP:sulfate adenylyltransferase
   ADP + Sulfate → Orthophosphate + Adenylyl sulfate  (cytoplasm)
   Genes: COBRAProtein581 [PMM0874]

194. biotin-carboxyl-carrier-protein:carbon-dioxide ligase (ADP-forming)
   ATP + HCO3- + Holo → ADP + Orthophosphate + Carboxybiotin_carboxyl_carrier_protein  (cytoplasm)
   Genes: COBRAProtein19 [PMM0060]

195. Acetyl-CoA:carbon-dioxide ligase (ADP-forming)
   Acetyl_CoA + Carboxybiotin_carboxyl_carrier_protein → Malonyl_CoA + Holo  (cytoplasm)
   Genes: COBRAProtein203 [PMM0534] and COBRAProtein291 [PMM0784]

Genes: COBRAProtein210, COBRAProtein211, COBRAProtein469, COBRAProtein470, COBRAProtein474, COBRAProtein475, COBRAProtein476, COBRAProtein477, COBRAProtein478, COBRAProtein479, COBRAProtein480, COBRAProtein224, COBRAProtein325, COBRAProtein459, COBRAProtein473, COBRAProtein377, COBRAProtein135, COBRAProtein136, COBRAProtein179, COBRAProtein180, COBRAProtein272, COBRAProtein368, COBRAProtein398, COBRAProtein88, COBRAProtein400, COBRAProtein401, COBRAProtein132, COBRAProtein122, COBRAProtein123, COBRAProtein124, COBRAProtein125, COBRAProtein110, COBRAProtein133, COBRAProtein101, COBRAProtein102, COBRAProtein92, COBRAProtein386, COBRAProtein131, COBRAProtein20, COBRAProtein388, COBRAProtein535, COBRAProtein193, COBRAProtein337, COBRAProtein499, COBRAProtein498, COBRAProtein522, COBRAProtein511, COBRAProtein137, COBRAProtein183, COBRAProtein497, COBRAProtein182, COBRAProtein329, COBRAProtein496, COBRAProtein207, COBRAProtein47, COBRAProtein569, COBRAProtein414, COBRAProtein570, COBRAProtein115, COBRAProtein302, COBRAProtein344, COBRAProtein367, COBRAProtein421, COBRAProtein422, COBRAProtein525, COBRAProtein7, COBRAProtein42, COBRAProtein63, COBRAProtein318, COBRAProtein495, COBRAProtein321, COBRAProtein276, COBRAProtein574, COBRAProtein357, COBRAProtein575, COBRAProtein202, COBRAProtein399, COBRAProtein576, COBRAProtein577, COBRAProtein255, COBRAProtein578, COBRAProtein579, COBRAProtein580, COBRAProtein103, COBRAProtein104, COBRAProtein44, COBRAProtein175, COBRAProtein581, COBRAProtein206, COBRAProtein284, COBRAProtein21, COBRAProtein167, COBRAProtein436, COBRAProtein582, COBRAProtein552, COBRAProtein87, COBRAProtein306, COBRAProtein154, COBRAProtein93, COBRAProtein510, COBRAProtein19, COBRAProtein471, COBRAProtein138, COBRAProtein159, COBRAProtein160, COBRAProtein583, COBRAProtein113, COBRAProtein549, COBRAProtein107, COBRAProtein322, COBRAProtein360, COBRAProtein506, COBRAProtein10, COBRAProtein14, COBRAProtein46, COBRAProtein45, COBRAProtein563, COBRAProtein208, COBRAProtein250, COBRAProtein461, COBRAProtein584, COBRAProtein585, COBRAProtein586, COBRAProtein245, COBRAProtein587, COBRAProtein203, COBRAProtein291, COBRAProtein278, COBRAProtein588, COBRAProtein308, COBRAProtein500, COBRAProtein449, COBRAProtein37, COBRAProtein158, COBRAProtein251, COBRAProtein244, COBRAProtein27, COBRAProtein561, COBRAProtein338, COBRAProtein420, COBRAProtein433, COBRAProtein517, COBRAProtein178, COBRAProtein376, COBRAProtein589, COBRAProtein566, COBRAProtein22, COBRAProtein572, COBRAProtein573, COBRAProtein590, COBRAProtein591, COBRAProtein150, COBRAProtein290, COBRAProtein592, COBRAProtein71, COBRAProtein81, COBRAProtein217, COBRAProtein491, COBRAProtein36, COBRAProtein163, COBRAProtein542, COBRAProtein157, COBRAProtein375, COBRAProtein531, COBRAProtein593, COBRAProtein594, COBRAProtein5, COBRAProtein293, COBRAProtein595, COBRAProtein444, COBRAProtein286